One subsystem of Gut microbiome atlas model msp_1035, a genome-scale metabolic model of Mobilibacterium timonense (metagenomic species pangenome msp_1035): 3 reactions.
The model file names no subsystems; reactions are grouped by the subsystem or pathway that their identifiers have in BiGG, VMH, KEGG or MetaCyc, so a group may be only a fragment of its pathway.

reaction | equation | compartment | EC | gene rule | PMID
L-Glutamate racemase | L-Glutamate <-> D-Glutamate | cytosol | 5.1.1.3 | - | -
UDP-N-acetylmuramoyl-L-alanine:D-glutamate ligase(ADP-forming) | ATP + D-Glutamate + UDP-N-acetylmuramoyl-L-alanine -> ADP + Phosphate + H+ + UDP-N-acetylmuramoyl-L-alanyl-D-glutamate | cytosol | 6.3.2.9 | - | -
UDP-N-acetylmuramate:L-alanine ligase (ADP-forming) | ATP + L-Alanine + UDP-MurNAc -> ADP + Phosphate + H+ + UDP-N-acetylmuramoyl-L-alanine | cytosol | 6.3.2.8 | - | -

Subsystem: D-Glutamine and D-glutamate metabolism